Galactose metabolism in Bacillus methanolicus MGA3
Subsystem of KBase model GCF_000724485.1, a genome-scale metabolic model of Bacillus methanolicus MGA3. It holds 4 reactions and 9 genes.
The model file names no subsystems; reactions are grouped by the subsystem or pathway that their identifiers have in BiGG, VMH, KEGG or MetaCyc, so a group may be only a fragment of its pathway.

1. UDPglucose 4-epimerase (rxn00214_c0), EC 5.1.3.2
   UDP-glucose ⇌ UDP-galactose  (cytosol)
   Genes: BMMGA3_RS15060 and BMMGA3_RS04755 and BMMGA3_RS14970

2. UDP-D-galactopyranose furanomutase (rxn00358_c0), EC 5.4.99.9
   UDP-galactose ⇌ UDP-D-galacto-1,4-furanose  (cytosol)
   Genes: BMMGA3_RS15020

3. Galactitol-1-phosphate:NAD oxidoreductase (rxn03856_c0), EC 1.1.1.-, 1.1.1.251
   NAD + Galactitol 1-phosphate ⇌ NADH + H+ + D-Tagatose 6-phosphate  (cytosol)
   Genes: BMMGA3_RS07355 and BMMGA3_RS07345

4. ATP:D-tagatose-6-phosphate 1-phosphotransferase (rxn02314_c0), EC 2.7.1.11, 2.7.1.144, 2.7.1.56
   ATP + D-Tagatose 6-phosphate ⇌ ADP + H+ + D-Tagatose 1,6-biphosphate  (cytosol)
   Genes: BMMGA3_RS09305 or (BMMGA3_RS16610 and BMMGA3_RS12630)